# Biosynthesis of cofactors - Hyphomicrobium denitrificans ATCC 51888 (part 2 of 2)
KEGG pathway hdn01240
Organism: Hyphomicrobium denitrificans ATCC 51888 (Prokaryotes > Bacteria > Alphaproteobacteria > Hyphomicrobium)
Derived from the reference map by orthology, which does not show that the pathway is active here.

Pimeloyl-ACP biosynthesis, BioC-BioH pathway, malonyl-ACP => pimeloyl-ACP (module M00572, partly present):
(6) Glutaryl-[acp] methyl ester => 3-Ketopimeloyl-[acp] methyl ester. Glutaryl-[acp] methyl ester + Malonyl-[acyl-carrier protein] <=> 3-Ketopimeloyl-[acp] methyl ester + CO2 + Acyl-carrier protein (R10119, EC 2.3.1.179, 2.3.1.41). Catalysed by 3-oxoacyl-[acyl-carrier-protein] synthase I: Hden_3506; 3-oxoacyl-[acyl-carrier-protein] synthase II: Hden_0554, Hden_0555, Hden_0557, Hden_0558, Hden_1709.
(7) 3-Ketopimeloyl-[acp] methyl ester => 3-Hydroxypimeloyl-[acp] methyl ester. 3-Ketopimeloyl-[acp] methyl ester + NADPH + H+ <=> 3-Hydroxypimeloyl-[acp] methyl ester + NADP+ (R10120, EC 1.1.1.100). Catalysed by 3-oxoacyl-[acyl-carrier protein] reductase: Hden_0561, Hden_1711, Hden_2462, Hden_2730.
(8) 3-Hydroxypimeloyl-[acp] methyl ester => Enoylpimeloyl-[acp] methyl ester. 3-Hydroxypimeloyl-[acp] methyl ester <=> Enoylpimeloyl-[acp] methyl ester + H2O (R10121, EC 4.2.1.59). Catalysed by 3-hydroxyacyl-[acyl-carrier-protein] dehydratase: Hden_0559, Hden_1908.
(9) Enoylpimeloyl-[acp] methyl ester => Pimeloyl-[acyl-carrier protein] methyl ester. Enoylpimeloyl-[acp] methyl ester + NADPH + H+ <=> Pimeloyl-[acyl-carrier protein] methyl ester + NADP+ (R10122, EC 1.3.1.10). Catalysed by enoyl-[acyl-carrier protein] reductase I: Hden_1970, Hden_2030, Hden_2051, Hden_3505.
(10) Pimeloyl-[acyl-carrier protein] methyl ester => Pimeloyl-[acyl-carrier protein]. Reaction R09725. No gene is listed for this step.

Tetrahydrofolate biosynthesis, mediated by ribA and trpF, GTP => THF (module M00840, partly present):
(1) GTP => 2,5-Diamino-6-(5-phospho-D-ribosylamino)pyrimidin-4(3H)-one. Reaction R00425 (Hden_1395, Hden_0964), as in step 1 of module M00125.
(2) 2,5-Diamino-6-(5-phospho-D-ribosylamino)pyrimidin-4(3H)-one => Dihydroneopterin phosphate. Reaction R11072. No gene is listed for this step.
(3) Dihydroneopterin phosphate => 7,8-Dihydroneopterin. Reaction R04621. No gene is listed for this step.
(4) 7,8-Dihydroneopterin => 6-(Hydroxymethyl)-7,8-dihydropterin. 7,8-Dihydroneopterin <=> Glycolaldehyde + 6-(Hydroxymethyl)-7,8-dihydropterin (R03504, EC 4.1.2.25). Catalysed by 7,8-dihydroneopterin aldolase/epimerase/oxygenase: Hden_1467.
(5) 6-(Hydroxymethyl)-7,8-dihydropterin => 6-Hydroxymethyl-7,8-dihydropterin diphosphate. ATP + 6-(Hydroxymethyl)-7,8-dihydropterin <=> AMP + 6-Hydroxymethyl-7,8-dihydropterin diphosphate (R03503, EC 2.7.6.3). Catalysed by 2-amino-4-hydroxy-6-hydroxymethyldihydropteridine diphosphokinase: Hden_1482.
(6) From the product of step 4: 6-(Hydroxymethyl)-7,8-dihydropterin => Dihydropteroate. 6-(Hydroxymethyl)-7,8-dihydropterin + 4-Aminobenzoate <=> Dihydropteroate + H2O (R03066, EC 2.5.1.15). Catalysed by dihydropteroate synthase: Hden_2415.
(7) From the product of step 5: 6-Hydroxymethyl-7,8-dihydropterin diphosphate => Dihydropteroate. 6-Hydroxymethyl-7,8-dihydropterin diphosphate + 4-Aminobenzoate <=> Diphosphate + Dihydropteroate (R03067, EC 2.5.1.15). Catalysed by dihydropteroate synthase: Hden_2415.
(8) Dihydropteroate => Dihydrofolate. ATP + Dihydropteroate + L-Glutamate <=> ADP + Orthophosphate + Dihydrofolate (R02237, EC 6.3.2.12, 6.3.2.17). Catalysed by dihydrofolate synthase / folylpolyglutamate synthase: Hden_2316.
(9) Dihydrofolate <=> Tetrahydrofolate. Tetrahydrofolate + NAD+ <=> Dihydrofolate + NADH + H+ (R00936, EC 1.5.1.3). Catalysed by dihydrofolate reductase: Hden_0270. Alternatively: Tetrahydrofolate + NADP+ <=> Dihydrofolate + NADPH + H+ (R00939, EC 1.5.1.3). Catalysed by dihydrofolate reductase: Hden_0270.

Ubiquinone biosynthesis, O2-independent, prokaryotes, chorismate (+ polyprenyl-PP) => ubiquinol (module M00989, partly present):
(1) Chorismate <=> 4-Hydroxybenzoate. Reaction R01302. No gene is listed for this step.
(2) 4-Hydroxybenzoate + all-trans-Polyprenyl diphosphate => 4-Hydroxy-3-polyprenylbenzoate. all-trans-Polyprenyl diphosphate + 4-Hydroxybenzoate <=> 4-Hydroxy-3-polyprenylbenzoate + Diphosphate (R05000, EC 2.5.1.39). Catalysed by 4-hydroxybenzoate polyprenyltransferase: Hden_2584.
(3) 4-Hydroxy-3-polyprenylbenzoate => 2-Polyprenylphenol. 2-Polyprenylphenol + CO2 <=> 4-Hydroxy-3-polyprenylbenzoate (R04985, EC 4.1.1.98). Catalysed by 4-hydroxy-3-polyprenylbenzoate decarboxylase: Hden_0565; flavin prenyltransferase: Hden_0564.
(4) 2-Polyprenylphenol => 2-Polyprenyl-6-hydroxyphenol. 2-Polyprenylphenol + Prephenate + Acceptor <=> 2-Polyprenyl-6-hydroxyphenol + Phenylpyruvate + CO2 + Reduced acceptor (R13439, EC 1.97.1.15). Catalysed by 2-(all-trans-polyprenyl)phenol 6-hydroxylase (prephenate) UbiU: Hden_0567; 2-(all-trans-polyprenyl)phenol 6-hydroxylase (prephenate) UbiV: Hden_0568.
(5) 2-Polyprenyl-6-hydroxyphenol => 2-Polyprenyl-6-methoxyphenol. 2-Polyprenyl-6-hydroxyphenol + S-Adenosyl-L-methionine <=> 2-Polyprenyl-6-methoxyphenol + S-Adenosyl-L-homocysteine (R08769, EC 2.1.1.222). Catalysed by 2-polyprenyl-6-hydroxyphenyl methylase / 3-demethylubiquinone-9 3-methyltransferase: Hden_3524.
(6) 2-Polyprenyl-6-methoxyphenol => 2-Methoxy-6-all-trans-polyprenyl-1,4-benzoquinol. 2-Polyprenyl-6-methoxyphenol + Prephenate + Acceptor <=> 2-Methoxy-6-all-trans-polyprenyl-1,4-benzoquinol + Phenylpyruvate + CO2 + Reduced acceptor (R13440, EC 1.97.1.15). Catalysed by 2-(all-trans-polyprenyl)phenol 6-hydroxylase (prephenate) UbiU: Hden_0567; 2-(all-trans-polyprenyl)phenol 6-hydroxylase (prephenate) UbiV: Hden_0568.
(7) 2-Methoxy-6-all-trans-polyprenyl-1,4-benzoquinol => 5-Methoxy-2-methyl-3-(all-trans-polyprenyl)benzene-1,4-diol. S-Adenosyl-L-methionine + 2-Methoxy-6-all-trans-polyprenyl-1,4-benzoquinol <=> S-Adenosyl-L-homocysteine + 5-Methoxy-2-methyl-3-(all-trans-polyprenyl)benzene-1,4-diol (R09737, EC 2.1.1.201). Catalysed by demethylmenaquinone methyltransferase / 2-methoxy-6-polyprenyl-1,4-benzoquinol methylase: Hden_3545.
(8) 5-Methoxy-2-methyl-3-(all-trans-polyprenyl)benzene-1,4-diol => 3-Demethylubiquinol. 5-Methoxy-2-methyl-3-(all-trans-polyprenyl)benzene-1,4-diol + Prephenate + Acceptor <=> 3-Demethylubiquinol + Phenylpyruvate + CO2 + Reduced acceptor (R13441, EC 1.97.1.15). Catalysed by 2-(all-trans-polyprenyl)phenol 6-hydroxylase (prephenate) UbiU: Hden_0567; 2-(all-trans-polyprenyl)phenol 6-hydroxylase (prephenate) UbiV: Hden_0568.
(9) 3-Demethylubiquinol => Ubiquinol. S-Adenosyl-L-methionine + 3-Demethylubiquinol <=> S-Adenosyl-L-homocysteine + Ubiquinol (R12657, EC 2.1.1.64). Catalysed by 2-polyprenyl-6-hydroxyphenyl methylase / 3-demethylubiquinone-9 3-methyltransferase: Hden_3524.

De novo pyrimidine biosynthesis, glutamine (+ PRPP) => UMP (module M00051, partly present):
(1) L-Glutamine => Carbamoyl phosphate. 2 ATP + L-Glutamine + HCO3- + H2O <=> 2 ADP + Orthophosphate + L-Glutamate + Carbamoyl phosphate (R00575, EC 6.3.5.5). Catalysed by carbamoyl-phosphate synthase large subunit: Hden_1813; carbamoyl-phosphate synthase small subunit: Hden_1817.
(2) Carbamoyl phosphate => N-Carbamoyl-L-aspartate. Carbamoyl phosphate + L-Aspartate <=> Orthophosphate + N-Carbamoyl-L-aspartate (R01397, EC 2.1.3.2). Catalysed by aspartate carbamoyltransferase catalytic subunit: Hden_0636.
(3) N-Carbamoyl-L-aspartate => (S)-Dihydroorotate. (S)-Dihydroorotate + H2O <=> N-Carbamoyl-L-aspartate (R01993, EC 3.5.2.3). Catalysed by dihydroorotase: Hden_0635, Hden_1993.
(4) (S)-Dihydroorotate => Orotate. (S)-Dihydroorotate + Quinone <=> Orotate + Hydroquinone (R01868, EC 1.3.5.2). Catalysed by dihydroorotate dehydrogenase: Hden_0417, Hden_0548.
(5) Orotate + 5-Phospho-alpha-D-ribose 1-diphosphate => Orotidine 5'-phosphate. Orotidine 5'-phosphate + Diphosphate <=> Orotate + 5-Phospho-alpha-D-ribose 1-diphosphate (R01870, EC 2.4.2.10). Catalysed by orotate phosphoribosyltransferase: Hden_2296.
(6) Orotidine 5'-phosphate => UMP. Orotidine 5'-phosphate <=> UMP + CO2 (R00965, EC 4.1.1.23). Catalysed by orotidine-5'-phosphate decarboxylase: Hden_3381.

Thiamine biosynthesis, prokaryotes, AIR (+ DXP/glycine) => TMP/TPP (module M00895, partly present):
(1) Sulfur-carrier protein => Adenylyl-[sulfur-carrier protein]. Reaction R07459. No gene is listed for this step.
(2) Adenylyl-[sulfur-carrier protein] => Thiocarboxy-[sulfur-carrier protein]. Reaction R07461. No gene is listed for this step.
(3) New starting compound: Glycine => Iminoglycine. Glycine + Oxygen <=> Iminoglycine + Hydrogen peroxide (R07463, EC 1.4.3.19). Catalysed by glycine oxidase: Hden_2666.
(4) 1-Deoxy-D-xylulose 5-phosphate + Iminoglycine + Thiocarboxy-[sulfur-carrier protein] => 2-[(2R,5Z)-2-Carboxy-4-methylthiazol-5(2H)-ylidene]ethyl phosphate. 1-Deoxy-D-xylulose 5-phosphate + Iminoglycine + Thiocarboxy-[sulfur-carrier protein] <=> 2-[(2R,5Z)-2-Carboxy-4-methylthiazol-5(2H)-ylidene]ethyl phosphate + Sulfur-carrier protein + 2 H2O (R10247, EC 2.8.1.10). Catalysed by thiazole synthase: Hden_0788, Hden_2663.
(5) 2-[(2R,5Z)-2-Carboxy-4-methylthiazol-5(2H)-ylidene]ethyl phosphate => 2-(2-Carboxy-4-methylthiazol-5-yl)ethyl phosphate. Reaction R09977. No gene is listed for this step.
(6) New starting compound: Aminoimidazole ribotide => 4-Amino-2-methyl-5-(phosphooxymethyl)pyrimidine. Aminoimidazole ribotide + S-Adenosyl-L-methionine <=> 4-Amino-2-methyl-5-(phosphooxymethyl)pyrimidine + 5'-Deoxyadenosine + L-Methionine + Formate + CO (R03472, EC 4.1.99.17). Catalysed by phosphomethylpyrimidine synthase: Hden_0794, Hden_2383.
(7) 4-Amino-2-methyl-5-(phosphooxymethyl)pyrimidine => 4-Amino-5-hydroxymethyl-2-methylpyrimidine diphosphate. ATP + 4-Amino-2-methyl-5-(phosphooxymethyl)pyrimidine <=> ADP + 4-Amino-5-hydroxymethyl-2-methylpyrimidine diphosphate (R04509, EC 2.7.4.7). Catalysed by hydroxymethylpyrimidine/phosphomethylpyrimidine kinase: Hden_1625.
(8) 4-Amino-5-hydroxymethyl-2-methylpyrimidine diphosphate + 2-(2-Carboxy-4-methylthiazol-5-yl)ethyl phosphate => Thiamin monophosphate. 4-Amino-5-hydroxymethyl-2-methylpyrimidine diphosphate + 2-(2-Carboxy-4-methylthiazol-5-yl)ethyl phosphate <=> Thiamin monophosphate + Diphosphate + CO2 (R10712, EC 2.5.1.3). Catalysed by thiamine-phosphate pyrophosphorylase: Hden_2449, Hden_2662.
(9) Thiamin monophosphate => Thiamin diphosphate. ATP + Thiamin monophosphate <=> ADP + Thiamin diphosphate (R00617, EC 2.7.4.16). Catalysed by thiamine-monophosphate kinase: Hden_0967.

Pyridoxal phosphate biosynthesis, erythrose-4P => pyridoxal-P (module M00124, partly present):
(1) D-Erythrose 4-phosphate <=> 4-Phospho-D-erythronate. Reaction R01825. No gene is listed for this step.
(2) 4-Phospho-D-erythronate <=> 2-Oxo-3-hydroxy-4-phosphobutanoate. Reaction R04210. No gene is listed for this step.
(3) 2-Oxo-3-hydroxy-4-phosphobutanoate <=> O-Phospho-4-hydroxy-L-threonine. O-Phospho-4-hydroxy-L-threonine + 2-Oxoglutarate <=> 2-Oxo-3-hydroxy-4-phosphobutanoate + L-Glutamate (R05085, EC 2.6.1.52). Catalysed by phosphoserine aminotransferase: Hden_0549, Hden_2407.
(4) O-Phospho-4-hydroxy-L-threonine => 2-Amino-3-oxo-4-phosphonooxybutyrate. O-Phospho-4-hydroxy-L-threonine + NAD+ <=> 2-Amino-3-oxo-4-phosphonooxybutyrate + NADH + H+ (R05681, EC 1.1.1.262). Catalysed by 4-hydroxythreonine-4-phosphate dehydrogenase: Hden_1704.
(5) 2-Amino-3-oxo-4-phosphonooxybutyrate => 3-Amino-2-oxopropyl phosphate. 2-Amino-3-oxo-4-phosphonooxybutyrate <=> 3-Amino-2-oxopropyl phosphate + CO2 (R07406, EC 1.1.1.262). Catalysed by 4-hydroxythreonine-4-phosphate dehydrogenase: Hden_1704.
(6) 3-Amino-2-oxopropyl phosphate => Pyridoxine phosphate. 3-Amino-2-oxopropyl phosphate + 1-Deoxy-D-xylulose 5-phosphate <=> Pyridoxine phosphate + Orthophosphate + 2 H2O (R05838, EC 2.6.99.2). Catalysed by pyridoxine 5-phosphate synthase: Hden_2244.
(7) Pyridoxine phosphate => Pyridoxal phosphate. Pyridoxine phosphate + Oxygen <=> Hydrogen peroxide + Pyridoxal phosphate (R00278, EC 1.4.3.5). Catalysed by pyridoxamine 5'-phosphate oxidase: Hden_1892.

Pantothenate biosynthesis, valine/L-aspartate => pantothenate (module M00119, partly present):
(1) L-Valine <=> 3-Methyl-2-oxobutanoic acid. L-Valine + 2-Oxoglutarate <=> 3-Methyl-2-oxobutanoic acid + L-Glutamate (R01214, EC 2.6.1.42). Catalysed by branched-chain amino acid aminotransferase: Hden_2496.
(2) 3-Methyl-2-oxobutanoic acid => 2-Dehydropantoate. 5,10-Methylenetetrahydrofolate + 3-Methyl-2-oxobutanoic acid + H2O <=> Tetrahydrofolate + 2-Dehydropantoate (R01226, EC 2.1.2.11). Catalysed by 3-methyl-2-oxobutanoate hydroxymethyltransferase: Hden_0855.
(3) 2-Dehydropantoate => (R)-Pantoate. (R)-Pantoate + NADP+ <=> 2-Dehydropantoate + NADPH + H+ (R02472, EC 1.1.1.169). Catalysed by 2-dehydropantoate 2-reductase: Hden_2836.
(4) New starting compound: L-Aspartate => beta-Alanine. Reaction R00489. No gene is listed for this step.
(5) (R)-Pantoate + beta-Alanine => Pantothenate. ATP + (R)-Pantoate + beta-Alanine <=> AMP + Diphosphate + Pantothenate (R02473, EC 6.3.2.1). Catalysed by pantoate--beta-alanine ligase: Hden_2346.

Methanofuran biosynthesis (module M00935, partly present):
(1) D-Glyceraldehyde 3-phosphate => (5-Formylfuran-3-yl)methyl phosphate. (5-Formylfuran-3-yl)methyl phosphate + Orthophosphate + 2 H2O <=> 2 D-Glyceraldehyde 3-phosphate (R10935, EC 4.2.3.153). Catalysed by (5-formylfuran-3-yl)methyl phosphate synthase: Hden_1466.
(2) (5-Formylfuran-3-yl)methyl phosphate => [5-(Aminomethyl)furan-3-yl]methyl phosphate. Reaction R11038. No gene is listed for this step.
(3) [5-(Aminomethyl)furan-3-yl]methyl phosphate => [5-(Aminomethyl)furan-3-yl]methyl diphosphate. [5-(Aminomethyl)furan-3-yl]methyl phosphate + ATP <=> [5-(Aminomethyl)furan-3-yl]methyl diphosphate + ADP (R11039, EC 2.7.4.31). Catalysed by 5-(aminomethyl)-3-furanmethanol phosphate kinase: Hden_1468.
(4) New starting compound: L-Tyrosine => Tyramine. Reaction R00736. No gene is listed for this step.
(5) Tyramine => gamma-Glutamyltyramine. Reaction R10902. No gene is listed for this step.
(6) [5-(Aminomethyl)furan-3-yl]methyl diphosphate + gamma-Glutamyltyramine => (4-{4-[2-(gamma-L-Glutamylamino)ethyl]phenoxymethyl}furan-2-yl)methanamine. [5-(Aminomethyl)furan-3-yl]methyl diphosphate + gamma-Glutamyltyramine <=> (4-{4-[2-(gamma-L-Glutamylamino)ethyl]phenoxymethyl}furan-2-yl)methanamine + Diphosphate (R11040, EC 2.5.1.131). Catalysed by (4-(4-[2-(gamma-L-glutamylamino)ethyl]phenoxymethyl)furan-2-yl)methanamine synthase: Hden_1472.

Further reactions:
Demethylmenaquinol => Menaquinol. Demethylmenaquinol + S-Adenosyl-L-methionine <=> Menaquinol + S-Adenosyl-L-homocysteine (R09736, EC 2.1.1.163). Catalysed by demethylmenaquinone methyltransferase / 2-methoxy-6-polyprenyl-1,4-benzoquinol methylase: Hden_3545.
2-Polyprenyl-6-methoxyphenol => 2-Methoxy-6-all-trans-polyprenyl-1,4-benzoquinol. 2-Polyprenyl-6-methoxyphenol + Oxygen <=> 2-Methoxy-6-all-trans-polyprenyl-1,4-benzoquinol + H2O (R12658, EC 1.14.13.-). Catalysed by 2-octaprenyl-6-methoxyphenol hydroxylase: Hden_1669, Hden_3309.
Coproporphyrin III => Fe-coproporphyrin III. Fe-coproporphyrin III + 2 H+ <=> Coproporphyrin III + Fe2+ (R11329, EC 4.99.1.9). Catalysed by protoporphyrin/coproporphyrin ferrochelatase: Hden_2660.
Glycine => 5-Aminolevulinate. Succinyl-CoA + Glycine <=> 5-Aminolevulinate + CoA + CO2 (R00830, EC 2.3.1.37). Catalysed by 5-aminolevulinate synthase: Hden_0959.
Sirohydrochlorin => Siroheme. Siroheme + 2 H+ <=> Fe2+ + Sirohydrochlorin (R02864, EC 4.99.1.4). Catalysed by uroporphyrin-III C-methyltransferase / precorrin-2 dehydrogenase / sirohydrochlorin ferrochelatase: Hden_2258, Hden_2705.
D-Glucose 1-phosphate => UDP-glucose. UTP + D-Glucose 1-phosphate <=> Diphosphate + UDP-glucose (R00289, EC 2.7.7.9). Catalysed by UTP--glucose-1-phosphate uridylyltransferase: Hden_2657.
UDP-glucose => UDP-glucuronate. UDP-glucose + H2O + 2 NAD+ <=> UDP-glucuronate + 2 NADH + 2 H+ (R00286, EC 1.1.1.22). Catalysed by UDPglucose 6-dehydrogenase: Hden_3055.
8-Amino-7-(carboxyamino)nonanoate => Dethiobiotin. 8-Amino-7-(carboxyamino)nonanoate + ATP <=> Dethiobiotin + ADP + Orthophosphate (R12934, EC 6.3.3.3). Catalysed by dethiobiotin synthetase: Hden_3195.
Chorismate => 4-Amino-4-deoxychorismate. Chorismate + L-Glutamine <=> 4-Amino-4-deoxychorismate + L-Glutamate (R01716, EC 2.6.1.85). Catalysed by para-aminobenzoate synthetase / 4-amino-4-deoxychorismate lyase: Hden_2925.
4-Amino-4-deoxychorismate => 4-Aminobenzoate. 4-Amino-4-deoxychorismate <=> 4-Aminobenzoate + Pyruvate (R05553, EC 4.1.3.38). Catalysed by para-aminobenzoate synthetase / 4-amino-4-deoxychorismate lyase: Hden_2925.
Phylloquinone => Phylloquinol. Phylloquinone + NADH + H+ <=> Phylloquinol + NAD+ (R03816, EC 1.6.5.2). Catalysed by NAD(P)H dehydrogenase (quinone): Hden_3045.
Heme => Heme O. Heme + H2O + trans,trans-Farnesyl diphosphate <=> Heme O + Diphosphate (R07411, EC 2.5.1.141). Catalysed by heme o synthase: Hden_2906.
Heme O => Heme A. Heme O + H2O + 2 Acceptor <=> Heme A + 2 Reduced acceptor (R07412, EC 1.17.99.9). Catalysed by heme a synthase: Hden_1385.
GTP => 7,8-Dihydroneopterin 3'-triphosphate. GTP + H2O <=> 7,8-Dihydroneopterin 3'-triphosphate + Formate (R00424, EC 3.5.4.16). Catalysed by GTP cyclohydrolase IA: Hden_1786, Hden_2720.
7,8-Dihydroneopterin 3'-triphosphate => 6-Pyruvoyltetrahydropterin. 7,8-Dihydroneopterin 3'-triphosphate <=> 6-Pyruvoyltetrahydropterin + Triphosphate (R04286, EC 4.2.3.12). Catalysed by 6-pyruvoyltetrahydropterin/6-carboxytetrahydropterin synthase: Hden_1390, Hden_1775.
4-Methyl-5-(2-phosphooxyethyl)thiazole + 4-Amino-5-hydroxymethyl-2-methylpyrimidine diphosphate => Thiamin monophosphate. 4-Amino-5-hydroxymethyl-2-methylpyrimidine diphosphate + 4-Methyl-5-(2-phosphooxyethyl)thiazole <=> Diphosphate + Thiamin monophosphate (R03223, EC 2.5.1.3). Catalysed by thiamine-phosphate pyrophosphorylase: Hden_2449, Hden_2662.
Menaquinone => Menaquinol. Menaquinone + H+ + NADH <=> Menaquinol + NAD+ (R02964, EC 1.6.5.2). Catalysed by NAD(P)H dehydrogenase (quinone): Hden_3045.
NAD+ => NADP+. ATP + NAD+ <=> ADP + NADP+ (R00104, EC 2.7.1.23). Catalysed by NAD+ kinase: Hden_1088.
6-Hydroxymethyl-7,8-dihydropterin diphosphate => N-[(7,8-Dihydropterin-6-yl)methyl]-4-(beta-D-ribofuranosyl)aniline 5'-phosphate. 6-Hydroxymethyl-7,8-dihydropterin diphosphate + 4-(beta-D-Ribofuranosyl)aniline 5'-phosphate <=> N-[(7,8-Dihydropterin-6-yl)methyl]-4-(beta-D-ribofuranosyl)aniline 5'-phosphate + Diphosphate (R10339, EC 2.5.1.105). Catalysed by 7,8-dihydropterin-6-yl-methyl-4-(beta-D-ribofuranosyl)aminobenzene 5'-phosphate synthase: Hden_0721.
Dihydrofolate <=> Folate. Dihydrofolate + NAD+ <=> Folate + NADH + H+ (R02235, EC 1.5.1.3). Catalysed by dihydrofolate reductase: Hden_0270.
Folate => Tetrahydrofolate. Tetrahydrofolate + 2 NAD+ <=> Folate + 2 NADH + 2 H+ (R00937, EC 1.5.1.3). Catalysed by dihydrofolate reductase: Hden_0270.
Tetrahydrofolate <=> THF-L-glutamate. ATP + Tetrahydrofolate + L-Glutamate <=> ADP + Orthophosphate + THF-L-glutamate (R00942, EC 6.3.2.17). Catalysed by dihydrofolate synthase / folylpolyglutamate synthase: Hden_2316.
Folate => Tetrahydrofolate. Tetrahydrofolate + 2 NADP+ <=> Folate + 2 NADPH + 2 H+ (R00940, EC 1.5.1.3). Catalysed by dihydrofolate reductase: Hden_0270.
Dihydrofolate <=> Folate. Dihydrofolate + NADP+ <=> Folate + NADPH + H+ (R02236, EC 1.5.1.3). Catalysed by dihydrofolate reductase: Hden_0270.
UDP-glucuronate <=> UDP-D-galacturonate (R01385, EC 5.1.3.6). Catalysed by UDP-glucuronate 4-epimerase: Hden_3127.
4-Amino-5-hydroxymethyl-2-methylpyrimidine => 4-Amino-2-methyl-5-(phosphooxymethyl)pyrimidine. ATP + 4-Amino-5-hydroxymethyl-2-methylpyrimidine <=> ADP + 4-Amino-2-methyl-5-(phosphooxymethyl)pyrimidine (R03471, EC 2.7.1.49). Catalysed by hydroxymethylpyrimidine/phosphomethylpyrimidine kinase: Hden_1625.
Enzyme N6-(dihydrolipoyl)lysine <=> Enzyme N6-(lipoyl)lysine. Enzyme N6-(dihydrolipoyl)lysine + NAD+ <=> Enzyme N6-(lipoyl)lysine + NADH + H+ (R07618, EC 1.8.1.4). Catalysed by dihydrolipoyl dehydrogenase: Hden_0791, Hden_0896, Hden_1300, Hden_3225.
Pyridoxal <=> Pyridoxal phosphate. ATP + Pyridoxal <=> ADP + Pyridoxal phosphate (R00174, EC 2.7.1.35). Catalysed by pyridoxine kinase: Hden_3243.
L-Methionine => S-Adenosyl-L-methionine. Orthophosphate + Diphosphate + S-Adenosyl-L-methionine <=> ATP + L-Methionine + H2O (R00177, EC 2.5.1.6). Catalysed by S-adenosylmethionine synthetase: Hden_3491.
Cob(I)alamin => Cobamide coenzyme. ATP + Cob(I)alamin <=> Triphosphate + Cobamide coenzyme (R01492, EC 2.5.1.17). Catalysed by cob(I)alamin adenosyltransferase: Hden_3412; cob(I)alamin adenosyltransferase: Hden_2702.
Pyridoxine <=> Pyridoxine phosphate. ATP + Pyridoxine <=> ADP + Pyridoxine phosphate (R01909, EC 2.7.1.35). Catalysed by pyridoxine kinase: Hden_3243.
7,8-Dihydromethanopterin => 5,6,7,8-Tetrahydromethanopterin. 5,6,7,8-Tetrahydromethanopterin + NADP+ <=> 7,8-Dihydromethanopterin + H+ + NADPH (R03388, EC 1.5.1.47). Catalysed by dihydromethanopterin reductase: Hden_1417.
5,6,7,8-Tetrahydromethanopterin => Tetrahydrosarcinapterin. ATP + 5,6,7,8-Tetrahydromethanopterin + L-Glutamate <=> ADP + Orthophosphate + Tetrahydrosarcinapterin (R09594, EC 6.3.2.33). Catalysed by tetrahydromethanopterin:alpha-L-glutamate ligase: Hden_1476.
L-Cysteine => [Enzyme]-S-sulfanylcysteine. [Enzyme]-cysteine + L-Cysteine <=> [Enzyme]-S-sulfanylcysteine + L-Alanine (R07460, EC 2.8.1.7). Catalysed by cysteine desulfurase: Hden_2359.
Octanoic acid => [Lipoyl-carrier protein E2]-N6-octanoyl-L-lysine. ATP + Octanoic acid + Lipoyl-carrier protein E2 <=> [Lipoyl-carrier protein E2]-N6-octanoyl-L-lysine + AMP + Diphosphate (R12429, EC 6.3.1.20). Catalysed by lipoate---protein ligase: Hden_0686.
7,8-Dihydrobiopterin => Tetrahydrobiopterin. Tetrahydrobiopterin + NADP+ <=> 7,8-Dihydrobiopterin + NADPH + H+ (R11765, EC 1.5.1.3). Catalysed by dihydrofolate reductase: Hden_0270.
THF-polyglutamate <=> THF-polyglutamate. ATP + THF-polyglutamate(n) + L-Glutamate <=> ADP + Orthophosphate + THF-polyglutamate(n+1) (R04241, EC 6.3.2.17). Catalysed by dihydrofolate synthase / folylpolyglutamate synthase: Hden_2316.

Other genes on the map:
Hden_0566: putative lipid carrier protein-like protein [K24843]

Modules complete in this genome:
Adenine ribonucleotide biosynthesis, IMP => ADP,ATP (M00049)
Pyrimidine ribonucleotide biosynthesis, UMP => UDP/UTP,CDP/CTP (M00052)
C1-unit interconversion, prokaryotes (M00140)
NAD biosynthesis, aspartate => quinolinate => NAD (M00115)
Glutathione biosynthesis, glutamate => glutathione (M00118)
Coenzyme A biosynthesis, pantothenate => CoA (M00120)
Biotin biosynthesis, pimeloyl-ACP/CoA => biotin (M00123)
Lipoic acid biosynthesis, plants and bacteria, octanoyl-ACP => dihydrolipoyl-E2/H (M00881)
Molybdenum cofactor biosynthesis, GTP => molybdenum cofactor (M00880)
